One subsystem of ccme_p (ZOROLOLO/Chroococcidiopsis_GEM), a genome-scale metabolic model of an organism or community that the file does not name: 10 reactions and 8 genes.

- L-Glutamate <-> D-Glutamate in the cytosol. glutamate racemase (EC 5.1.1.3), encoded by NZ_CP083761_1_4336. KEGG R00260; MetaNetX MNXR100288.
- ATP + D-Glutamate + UDP-N-acetylmuramoyl-L-alanine -> Phosphate + H+ + ADP + UDP-N-acetylmuramoyl-L-alanyl-D-glutamate in the cytosol. UDP-N-acetylmuramoyl-L-alanine:D-glutamate ligase(ADP-forming) (EC 6.3.2.9), encoded by NZ_CP083761_1_3763. KEGG R02783; MetaNetX MNXR105038.
- ATP + meso-2,6-Diaminopimelate + UDP-N-acetylmuramoyl-L-alanyl-D-glutamate -> Phosphate + H+ + ADP + UDP-N-acetylmuramoyl-L-alanyl-D-gamma-glutamyl-meso-2-6-diaminopimelate in the cytosol. UDP-N-acetylmuramoyl-L-alanyl-D-glutamate:(L)-meso-2,6-diaminoheptanedioate gamma-ligase (ADP-forming) (EC 6.3.2.13), encoded by NZ_CP083761_1_2917. KEGG R02788; MetaNetX MNXR107722.
- ATP + Ala-Ala + UDP-N-acetylmuramoyl-L-alanyl-D-gamma-glutamyl-meso-2-6-diaminopimelate -> Phosphate + H+ + ADP + UDP-N-acetylmuramoyl-L-alanyl-D-glutamyl-6-carboxy-L-lysyl-D-alanyl- D-alanine in the cytosol. UDP-N-acetylmuramoyl-L-alanyl-D-glutamyl-meso-2,6-diaminoheptanedioate:D-alanyl-D-alanine ligase(ADP-forming) (EC 6.3.2.10), encoded by NZ_CP083761_1_4571. KEGG R04617; MetaNetX MNXR109004.
- Phosphoenolpyruvate + UDP-N-acetylglucosamine -> Phosphate + UDP-N-acetylglucosamine enolpyruvate in the cytosol. Phosphoenolpyruvate:UDP-N-acetyl-D-glucosamine 1-carboxyvinyl-transferase (EC 2.5.1.7), encoded by NZ_CP083761_1_54. KEGG R00660; MetaNetX MNXR105032.
- H+ + NADH + UDP-N-acetylglucosamine enolpyruvate -> NAD + UDP-MurNAc in the cytosol. UDP-N-acetylmuramate:NADP+ oxidoreductase (EC 1.3.1.98), encoded by NZ_CP083761_1_82. MetaNetX MNXR108012.
- ATP + L-Alanine + UDP-MurNAc -> Phosphate + H+ + ADP + UDP-N-acetylmuramoyl-L-alanine in the cytosol. UDP-N-acetylmuramate:L-alanine ligase (ADP-forming) (EC 6.3.2.8), encoded by NZ_CP083761_1_81. MetaNetX MNXR105039.
- H+ + NADPH + UDP-N-acetylglucosamine enolpyruvate -> NADP + UDP-MurNAc in the cytosol. UDP-N-acetylmuramate:NADP+ oxidoreductase (EC 1.3.1.98), encoded by NZ_CP083761_1_82. MetaNetX MNXR105041.
- ATP + 2 D-Alanine -> Phosphate + H+ + ADP + Ala-Ala in the cytosol. D-AlanineD-Alanine ligase (ADP-forming) (EC 6.3.2.4), encoded by NZ_CP083761_1_4094. KEGG R01150; MetaNetX MNXR95678.
- ATP + Ala-Ala + UDP-N-acetylmuramoyl-L-alanyl-D-glutamyl-L-lysine -> Phosphate + H+ + ADP + UDP-N-acetylmuramoyl-L-alanyl-D-glutamyl-L-lysyl-D-alanyl-D-alanine in the cytosol. UDP-N-acetylmuramoyl-L-alanyl-D-glutamyl-L-lysine:alanyl-D-alanine ligase (ADP-forming) (EC 6.3.2.10), encoded by NZ_CP083761_1_4571.

Subsystem: UDP-N-acetylmuramoyl-pentapeptide biosynthesis I (meso-diaminopimelate containing)